AGORA2 Aliivibrio fischeri ES114: Thiamine metabolism
Organism: Aliivibrio fischeri ES114
9 reactions and 10 genes.

reaction | equation | compartment | EC | gene rule | PMID
4-amino-5-hydroxymethyl-2-methylpyrimidine synthetase | 5-amino-1-(5-phospho-D-ribosyl)imidazole + Water => 4-Amino-5-hydroxymethyl-2-methylpyrimidine + glycolaldehyde + 0.5 O2 + hydrogenphosphate | cytosol | - | Aliivibrio_fischeri_ES114__.RAST.CDS.33 | -
hydroxymethylpyrimidine kinase (ATP) | 4-Amino-5-hydroxymethyl-2-methylpyrimidine + ATP => 4-Amino-2-methyl-5-phosphomethylpyrimidine + ADP + proton | cytosol | 2.7.1.49 | Aliivibrio_fischeri_ES114__.RAST.CDS.2940 | -
phosphomethylpyrimidine kinase | 4-Amino-2-methyl-5-phosphomethylpyrimidine + ATP => 2-Methyl-4-amino-5-hydroxymethylpyrimidine diphosphate + ADP | cytosol | 2.7.4.7 | Aliivibrio_fischeri_ES114__.RAST.CDS.2940 | -
thiamine-phosphate diphosphorylase | 2-Methyl-4-amino-5-hydroxymethylpyrimidine diphosphate + 4-Methyl-5-(2-phosphoethyl)-thiazole + proton => Diphosphate + Thiamin monophosphate | cytosol | 2.5.1.3 | Aliivibrio_fischeri_ES114__.RAST.CDS.2946 or Aliivibrio_fischeri_ES114__.RAST.CDS.34 | -
thiamine-phosphate kinase | ATP + Thiamin monophosphate => ADP + Thiamine diphosphate | cytosol | 2.7.4.16 | Aliivibrio_fischeri_ES114__.RAST.CDS.707 | -
4-amino-2-methyl-5-phosphomethylpyrimidine synthetase | 5-amino-1-(5-phospho-D-ribosyl)imidazole + Water + Nicotinamide adenine dinucleotide => 4-Amino-2-methyl-5-phosphomethylpyrimidine + 2 Formate + 3 proton + Nicotinamide adenine dinucleotide - reduced | cytosol | - | - | -
hydroxyethylthiazole kinase | 4-Methyl-5-(2-hydroxyethyl)-thiazole + ATP => 4-Methyl-5-(2-phosphoethyl)-thiazole + ADP + proton | cytosol | 2.7.1.50 | Aliivibrio_fischeri_ES114__.RAST.CDS.2945 | -
thiazole phosphate synthesis | ATP + L-cysteine + 1-deoxy-D-xylulose 5-phosphate + L-tyrosine => 4-Hydroxy-benzyl alcohol + 4-Methyl-5-(2-phosphoethyl)-thiazole + L-alanine + AMP + Carbon dioxide + Water + proton + Diphosphate | cytosol | - | Aliivibrio_fischeri_ES114__.RAST.CDS.35 and unknown gene and Aliivibrio_fischeri_ES114__.RAST.CDS.37 and Aliivibrio_fischeri_ES114__.RAST.CDS.36 and unknown genes | -
thiamine kinase | ATP + Thiamin => ADP + proton + Thiamin monophosphate | cytosol | 2.7.1.89 | Aliivibrio_fischeri_ES114__.RAST.CDS.1159 | -

Genes: Aliivibrio_fischeri_ES114__.RAST.CDS.33, Aliivibrio_fischeri_ES114__.RAST.CDS.2945, Aliivibrio_fischeri_ES114__.RAST.CDS.2940, Aliivibrio_fischeri_ES114__.RAST.CDS.35, Aliivibrio_fischeri_ES114__.RAST.CDS.37, Aliivibrio_fischeri_ES114__.RAST.CDS.36, Aliivibrio_fischeri_ES114__.RAST.CDS.1159, Aliivibrio_fischeri_ES114__.RAST.CDS.707, Aliivibrio_fischeri_ES114__.RAST.CDS.2946, Aliivibrio_fischeri_ES114__.RAST.CDS.34